One subsystem of AGORA2 Streptococcus pneumoniae GA17719, a genome-scale metabolic model of Streptococcus pneumoniae GA17719, version 2.01: 151 reactions and 106 genes.

1. Demand for ATP, Cytosolic
   ATP + H2O => ADP + H+ + phosphate  (cytosol)
   MetaNetX MNXR892

2. DNA replication
   => DNA replication  (cytosol)
   Genes: CN85_RS10550 and CN85_RS10410 and CN85_RS06740 and CN85_RS08270 and CN85_RS11045 and CN85_RS07415 and CN85_RS11120 and unknown gene and CN85_RS06405 and CN85_RS07005 and CN85_RS10910 and CN85_RS10320 and CN85_RS06590 and CN85_RS08980 and unknown gene and CN85_RS06805 and unknown gene and CN85_RS06815 and CN85_RS10530 and CN85_RS08400 and unknown gene and CN85_RS08975 and CN85_RS06070

3. Protein biosynthesis
   => Protein biosynthesis  (cytosol)
   Genes: CN85_RS04360 and unknown gene and CN85_RS13825 and CN85_RS10495 and CN85_RS12700 and CN85_RS09600 and CN85_RS04740 and CN85_RS09575 and CN85_RS04375 and CN85_RS11330 and CN85_RS04445 and CN85_RS04455 and CN85_RS04320 and CN85_RS04345 and CN85_RS11885 and unknown gene and CN85_RS04410 and CN85_RS08000 and CN85_RS07830 and CN85_RS04395 and CN85_RS09705 and CN85_RS04340 and CN85_RS11295 and CN85_RS11265 and CN85_RS13465 and CN85_RS04745 and CN85_RS04335 and CN85_RS07855 and CN85_RS04385 and CN85_RS07410 and unknown gene and CN85_RS04370 and CN85_RS04330 and CN85_RS10505 and CN85_RS04355 and CN85_RS04400 and CN85_RS06300 and CN85_RS13165 and CN85_RS05840 and CN85_RS04415 and CN85_RS13880 and CN85_RS05255 and CN85_RS06295 and CN85_RS11610 and (CN85_RS13470 or CN85_RS06235 or CN85_RS12790) and CN85_RS05210 and CN85_RS13305 and CN85_RS11470 and CN85_RS07100 and CN85_RS04550 and CN85_RS04405 and CN85_RS13950 and CN85_RS06885 and CN85_RS13205 and CN85_RS03695 and CN85_RS09590 and CN85_RS04390 and CN85_RS04440 and CN85_RS04625 and CN85_RS05265 and CN85_RS13370 and CN85_RS06110 and CN85_RS04365 and CN85_RS11325 and CN85_RS07420 and CN85_RS04620 and CN85_RS09595 and CN85_RS08395 and CN85_RS11890 and CN85_RS05485 and CN85_RS04380 and CN85_RS07425 and CN85_RS05315 and CN85_RS04325 and CN85_RS04315 and CN85_RS04350 and CN85_RS04435

4. RNA transcription
   => RNA transcription  (cytosol)
   Genes: CN85_RS12550 and CN85_RS12945 and CN85_RS12545 and CN85_RS10945 and CN85_RS04450 and unknown gene and CN85_RS05135 and CN85_RS10325 and CN85_RS10950 and CN85_RS11050 and unknown gene and CN85_RS07505 and CN85_RS07150

Boundary reactions, cytosol, leaves the system: 5-deoxyribose; 5-Methylthio-D-ribose; Hydroquinone; Sodium; teichuronic acid (GlcA + GalNac, 45 repeating unit).

Boundary reactions, cytosol, both ways: 4,5-dihydroxy-2,3-pentanedione; Produced biomass; Peptidoglycan polymer (n-1 subunits).

Boundary reactions, extracellular space, both ways: meso-2,6-Diaminoheptanedioate; 4-Aminobenzoate; 4-Amino-5-hydroxymethyl-2-methylpyrimidine; Tyr-194 of apo-glycogenin protein (primer for glycogen synthesis); Acetate; Acetaldehyde; N-acetyl-D-glucosamine; N-acetylneuraminate; Adenine; Adenosylcobalamin; L-alanine; L-alanyl-L-aspartate; L-alanyl-L-glutamine; L-alanyl-L-glutamate; L-alanylglycine; L-alanyl-L-histidine; L-alanyl-L-leucine; L-alanyl-L-threonine; L-arabinose; Arbutin; L-arginine; L-asparagine; L-aspartate; Biotin; calcium(2+); Cadmium; cellobiose; L-cysteinylglycine; Chloride; Carbon dioxide; Co2+; Cu2+; L-cysteine; Gemcitabine; 2,2-Difluorodeoxyuridine; Ethanol; formaldehyde; Fe2+; Fe3+; Folate; Formate; D-Fructose; D-Galactose; galactitol; D-Glucosamine; glycolaldehyde; D-glucose; D-glucuronate; L-glutamine; L-glutamate; Glycine; Glycyl-L-asparagine; Glycyl-L-aspartate; glycine betaine; Glycerol; Gly-Cys; Glycyl-L-glutamine; Glycyl-L-glutamate; glycogen, structure 2 (glycogenin-1,6-{7[1,4-Glc], 4[1,4-Glc]}); glycogen, structure 4 (glycogenin-1,6-{2[1,4-Glc], [1,4-Glc]}); glycogen, structure 5 (glycogenin-2[1,4-Glc]); Glycylleucine; Glycyl-L-methionine; Glycylphenylalanine; Glycylproline; Glycyl-L-tyrosine; proton; Water; Hydrogen sulfide; hyaluronan; hyaluronan degradation product 1; hyaluronan biosynthesis, precursor 1; Hg2+; L-histidine; L-isoleucine; Chicory inulin; potassium; Kestose (2 fru, 1 glc inulin-type fructo-oligosaccharide); Kestopentaose (4 fru, 1 glc inulin-type fructo-oligosaccharide); Kestotetraose (3 fru, 1 glc inulin-type fructo-oligosaccharide); L-lactate; Lactulose; lanosterol; Lactose; L-leucine; L-lysine; Maltose; Maltohexaose; maltotriose; D-Mannose; mannotriose (beta-1,4); D-Methionine; L-methionine; L-methionyl-L-alanine; L-methionine-R-sulfoxide; L-Methionine Sulfoxide; magnesium; Mn2+; D-Mannitol; Menaquinone 7; Sodium; Nicotinate; Nicotinamide; Ammonium; NMN; Nitrate; O2; Ornithine; Lead; L-phenylalanine; Protoheme; hydrogenphosphate; (R)-Pantothenate; L-proline; Putrescine; Pyridoxine; Ubiquinone-8; Raffinose; Riboflavin; Salicin; D-glucitol; sulfate; Spermidine; Stachyose; Succinate; Sucrose; Thiamin; L-threonine; trimethylamine; Trimethylamine N-oxide; Trehalose; L-tryptophan; L-tyrosine; uracil; Urea; L-valine; Xanthine; aldehydo-D-xylose; Zinc.

Genes: CN85_RS10550, CN85_RS10410, CN85_RS06740, CN85_RS08270, CN85_RS11045, CN85_RS07415, CN85_RS11120, CN85_RS06405, CN85_RS07005, CN85_RS10910, CN85_RS10320, CN85_RS06590, CN85_RS08980, CN85_RS06805, CN85_RS06815, CN85_RS10530, CN85_RS08400, CN85_RS08975, CN85_RS06070, CN85_RS04360, CN85_RS13825, CN85_RS10495, CN85_RS12700, CN85_RS09600, CN85_RS04740, CN85_RS09575, CN85_RS04375, CN85_RS11330, CN85_RS04445, CN85_RS04455, CN85_RS04320, CN85_RS04345, CN85_RS11885, CN85_RS04410, CN85_RS08000, CN85_RS07830, CN85_RS04395, CN85_RS09705, CN85_RS04340, CN85_RS11295, CN85_RS11265, CN85_RS13465, CN85_RS04745, CN85_RS04335, CN85_RS07855, CN85_RS04385, CN85_RS07410, CN85_RS04370, CN85_RS04330, CN85_RS10505, CN85_RS04355, CN85_RS04400, CN85_RS06300, CN85_RS13165, CN85_RS05840, CN85_RS04415, CN85_RS13880, CN85_RS05255, CN85_RS06295, CN85_RS11610, CN85_RS13470, CN85_RS06235, CN85_RS12790, CN85_RS05210, CN85_RS13305, CN85_RS11470, CN85_RS07100, CN85_RS04550, CN85_RS04405, CN85_RS13950, CN85_RS06885, CN85_RS13205, CN85_RS03695, CN85_RS09590, CN85_RS04390, CN85_RS04440, CN85_RS04625, CN85_RS05265, CN85_RS13370, CN85_RS06110, CN85_RS04365, CN85_RS11325, CN85_RS07420, CN85_RS04620, CN85_RS09595, CN85_RS08395, CN85_RS11890, CN85_RS05485, CN85_RS04380, CN85_RS07425, CN85_RS05315, CN85_RS04325, CN85_RS04315, CN85_RS04350, CN85_RS04435, CN85_RS12550, CN85_RS12945, CN85_RS12545, CN85_RS10945, CN85_RS04450, CN85_RS05135, CN85_RS10325, CN85_RS10950, CN85_RS11050, CN85_RS07505, CN85_RS07150

Subsystem: Exchange/demand reaction